Fructose and mannose metabolism in Mycoplasma hyopneumoniae 7448
Subsystem of AGORA2 Mycoplasma hyopneumoniae 7448, a genome-scale metabolic model of Mycoplasma hyopneumoniae 7448, version 2.01. It holds 6 reactions and 11 genes.
Reactions are grouped by the subsystem they have in other AGORA2 strains.

reaction | equation | compartment | EC | gene rule | PMID
ATP:erythritol 4-phosphotransferase | ATP + Erythritol ⇌ ADP + D-Erythritol 4-phosphate | cytoplasm | - | MHP7448_RS01985 or WP_011290194.1 | -
D-Fructose 1-Phosphate D-Glyceraldehyde-3-Phosphate-Lyase | D-Fructose 1-phosphate ⇌ Dihydroxyacetone phosphate + D-Glyceraldehyde | cytoplasm | 4.1.2.13 | MHP7448_RS00070 | -
Fructose-2, 6-Bisphosphate 2-Phosphatase | beta-D-fructofuranose 2,6-bisphosphate(4-) + H2O → D-Fructose 6-phosphate + phosphate | cytoplasm | 3.1.3.46 | MHP7448_RS03400 or WP_044272660.1 | -
mannitol-1-phosphate 5-dehydrogenase | D-Mannitol 1-phosphate + NAD+ ⇌ D-Fructose 6-phosphate + H+ + NADH | cytoplasm | 1.1.1.17 | WP_020835851.1 or MHP7448_RS02975 or WP_020835851.1 or MHP7448_RS02975 | -
Mannose-6-Phosphate Isomerase | D-Mannose 6-phosphate ⇌ D-Fructose 6-phosphate | cytoplasm | 5.3.1.8 | MHP7448_RS02685 or WP_044272554.1 | -
xylose isomerase | D-glucose ⇌ D-Fructose | cytoplasm | 5.3.1.5 | WP_011290333.1 or MHP7448_RS02880 | -

Genes: MHP7448_RS01985, WP_011290194.1, MHP7448_RS00070, MHP7448_RS03400, WP_044272660.1, WP_020835851.1, MHP7448_RS02975, MHP7448_RS02685, WP_044272554.1, WP_011290333.1, MHP7448_RS02880